One subsystem of 51123.0 (lanl/friendlyNets), a genome-scale metabolic model of [Eubacterium] saphenum: 14 reactions and 1 gene.
The model file names no subsystems; reactions are grouped by the subsystem or pathway that their identifiers have in BiGG, VMH, KEGG or MetaCyc, so a group may be only a fragment of its pathway.

- tRNA-Glu + ATP + L-Glutamate -> L-Glutamyl-tRNA-Glu + PPi + AMP + H+ in the cytosol. L-Glutamate:tRNA(Glu) ligase (AMP-forming) (EC 6.1.1.17, 6.1.1.24), encoded by MCI7758867.1 or MCI7758867.1.
- 2 5-Aminolevulinate -> 2 H2O + H+ + Porphobilinogen in the cytosol. 5-aminolevulinate hydro-lyase (adding 5-aminolevulinate and cyclizing; porphobilinogen-forming) (EC 4.2.1.24), no gene assigned.
- 4 Porphobilinogen + H2O -> Hydroxymethylbilane + 4 NH3 in the cytosol. porphobilinogen:(4-[2-carboxyethyl]-3-[carboxymethyl]pyrrol-2-yl)methyltransferase (hydrolysing) (EC 2.5.1.61, 4.3.1.8), no gene assigned.
- Hydroxymethylbilane -> UroporphyrinogenIII + H2O in the cytosol. Hydroxymethylbilane hydro-lyase(cyclizing) (EC 4.2.1.75), no gene assigned.
- 2 S-Adenosyl-L-methionine + UroporphyrinogenIII -> 2 S-Adenosyl-homocysteine + H+ + Precorrin 2 in the cytosol. S-Adenosyl-L-methionine:uroporphyrin-III C-methyltransferase (EC 2.1.1.107), no gene assigned.
- Precorrin 2 + NAD -> Sirohydrochlorin + NADH + 2 H+ in the cytosol. S-Adenosyl-L-methionine:uroporphyrin-III C-methyltransferase (EC 1.3.1.76), no gene assigned.
- Sirohydrochlorin + Fe2+ -> 2 H+ + Siroheme in the cytosol. S-Adenosyl-L-methionine:uroporphyrin-III C-methyltransferase (EC 4.99.1.4), no gene assigned.
- ATP + H+ + Cobinamide -> Triphosphate + Adenosyl cobinamide in the cytosol. ATP:cobinamide Cobeta-adenosyltransferase (EC 2.5.1.17), no gene assigned.
- Adenosyl cobinamide + ATP -> Adenosyl cobinamide phosphate + ADP + H+ in the cytosol. Adenosyl cobinamide kinase (EC 2.7.1.156), no gene assigned.
- GTP + Adenosyl cobinamide phosphate -> Adenosylcobinamide-GDP + PPi + H+ in the cytosol. Adenosyl cobinamide phosphate guanyltransferase (EC 2.7.7.62), no gene assigned.
- alpha-Ribazole + Adenosylcobinamide-GDP -> H+ + GMP + Calomide in the cytosol. Adenosylcobalamin 5'-phosphate synthase (EC 2.7.8.26), no gene assigned.
- Nicotinate ribonucleotide + Dimethylbenzimidazole -> H+ + Niacin + alpha-Ribazole 5'-phosphate in the cytosol. Nicotinate-nucleotide:dimethylbenzimidazole phospho-D-ribosyltransferase (EC 2.4.2.21), no gene assigned.
- alpha-Ribazole 5'-phosphate + H2O -> alpha-Ribazole + Phosphate in the cytosol. alpha-ribazole 5-phosphate phosphatase (EC 3.1.3.73), no gene assigned.
- 7(1)-Hydroxychlorophyll a + NADP -> Chlorophyll b + NADPH + H+ in the cytosol. 7(1)-hydroxychlorophyll-a:NADP+ oxidoreductase (EC 1.1.1.294), no gene assigned.

Subsystem: Porphyrin and chlorophyll metabolism